One subsystem of Path2Models BMID000000141988, a genome-scale metabolic model of Variovorax paradoxus (strain EPS): 21 reactions and 49 genes.
The model assigns no subsystems; reactions are grouped by the KEGG pathway of their KEGG reaction, so a group may be only a fragment of its pathway. Arrows are two-way because the pipeline did not curate directions.

1. L-aspartate:NADP+ oxidoreductase (deaminating), EC 1.4.1.21
   H(+) + H(+) + Iminoaspartate + NADPH ⇌ L-aspartate(1-) + NADP(+)  (intracellular)
   Genes: Varpa_3589 or Varpa_4759

2. L-aspartate:NAD+ oxidoreductase (deaminating), EC 1.4.1.21
   H(+) + H(+) + NADH(2-) + Iminoaspartate ⇌ L-aspartate(1-) + NAD(+)  (intracellular)
   Genes: Varpa_3589 or Varpa_4759

3. L-aspartate:oxygen oxidoreductase, EC 1.4.3.16
   H(+) + hydrogen peroxide + Iminoaspartate ⇌ dioxygen + L-aspartate(1-)  (intracellular)
   Genes: Varpa_4759 or Varpa_3589 or MetaCyc_GHGJ_4810_MONOMER

4. Deamido-NAD+:L-glutamine amido-ligase (AMP-forming), EC 6.3.1.5, 6.3.5.1
   H2O + ATP + deamido-NAD(2-) + L-glutamine zwitterion ⇌ H(+) + diphosphate(3-) + AMP + NAD(+) + L-glutamate  (intracellular)
   Genes: Varpa_2543 or Varpa_0737 or MetaCyc_GHGJ_2567_MONOMER

5. deamido-NAD+:ammonia ligase (AMP-forming), EC 6.3.1.5, 6.3.5.1
   H(+) + diphosphate(3-) + AMP + NAD(+) ⇌ NH4(+) + ATP + deamido-NAD(2-)  (intracellular)
   Genes: Varpa_0737 or Varpa_2543 or MetaCyc_GHGJ_748_MONOMER or MetaCyc_GHGJ_2567_MONOMER

6. ATP:nicotinamide-nucleotide adenylyltransferase, EC 2.7.7.1, 2.7.7.18
   H(+) + nicotinate beta-D-ribonucleotide + ATP ⇌ diphosphate(3-) + deamido-NAD(2-)  (intracellular)
   Genes: Varpa_2710 or Varpa_5680 or MetaCyc_GHGJ_2735_MONOMER

7. Nicotinate-nucleotide:pyrophosphate phosphoribosyltransferase (carboxylating), EC 2.4.2.19
   2 H(+) + 5-phosphoribosyl diphosphate + quinolinate(2-) ⇌ diphosphate(3-) + CO(2) + nicotinate beta-D-ribonucleotide  (intracellular)
   Genes: Varpa_4765 or MetaCyc_GHGJ_4816_MONOMER

8. Nicotinate D-ribonucleotide phosphohydrolase, EC 3.1.3.5
   nicotinate beta-D-ribonucleotide + H2O ⇌ beta-D-ribosylnicotinate + phosphate  (intracellular)
   Genes: Varpa_0944 or Varpa_1152 or Varpa_2048 or Varpa_4335

9. Nicotinate D-ribonucleotide:diphosphate phosphoribosyltransferase, EC 2.4.2.11
   H(+) + nicotinate + 5-phosphoribosyl diphosphate ⇌ diphosphate(3-) + nicotinate beta-D-ribonucleotide  (intracellular)
   Genes: Varpa_1945 or Varpa_5681 or MetaCyc_GHGJ_1963_MONOMER

10. ATP:nicotinamide-nucleotide adenylyltransferase, EC 2.7.7.1, 2.7.7.18
   H(+) + ATP + beta-nicotinamide D-ribonucleotide ⇌ diphosphate(3-) + NAD(+)  (intracellular)
   Genes: Varpa_2710 or Varpa_5680 or MetaCyc_GHGJ_5744_MONOMER

11. ATP:NAD+ 2'-phosphotransferase, EC 2.7.1.23
   H(+) + NADP(+) + ADP ⇌ ATP + NAD(+)  (intracellular)
   Genes: Varpa_4989 or Varpa_0417 or Varpa_0418 or Varpa_0419 or MetaCyc_GHGJ_5045_MONOMER

12. NADPH:NAD+ oxidoreductase, EC 1.6.1.1, 1.6.1.2
   NADPH + NAD(+) ⇌ NADH(2-) + NADP(+)  (intracellular)
   Genes: Varpa_0417 or Varpa_0418 or Varpa_0419 or Varpa_4989 or MetaCyc_GHGJ_424_MONOMER or MetaCyc_GHGJ_423_MONOMER or MetaCyc_GHGJ_425_MONOMER

13. NADP+ 2'-phosphohydrolase, EC 3.1.3.-
   H2O + NADP(+) ⇌ NAD(+) + phosphate  (intracellular)

14. NAD+ phosphohydrolase, EC 3.6.1.22, 3.6.1.9, 6.5.1.2
   H2O + NAD(+) ⇌ 2 H(+) + AMP + beta-nicotinamide D-ribonucleotide  (intracellular)

15. Nicotinamide ribonucleotide phosphohydrolase, EC 3.1.3.5
   H2O + beta-nicotinamide D-ribonucleotide ⇌ beta-nicotinamide D-riboside + phosphate  (intracellular)
   Genes: Varpa_0944 or Varpa_1152 or Varpa_2048 or Varpa_4335 or MetaCyc_GHGJ_956_MONOMER or MetaCyc_GHGJ_1164_MONOMER

16. N-ribosylnicotinamide ribohydrolase, EC 3.2.2.1, 3.2.2.3
   H(+) + nicotinamide + beta-D-ribose ⇌ beta-nicotinamide D-riboside + H2O  (intracellular)
   Genes: Varpa_0856

17. nicotinamide-D-ribonucleotide:diphosphate phospho-alpha-D-ribosyltransferase, EC 2.4.2.12
   H(+) + nicotinamide + 5-phosphoribosyl diphosphate ⇌ diphosphate(3-) + beta-nicotinamide D-ribonucleotide  (intracellular)
   Genes: MetaCyc_GHGJ_5745_MONOMER

18. 6-oxo-1,4,5,6-tetrahydronicotinate amidohydrolase, EC 3.5.2.18
   2 H2O + 1,4,5,6-tetrahydro-6-oxonicotinate ⇌ NH4(+) + 2-formylglutarate(2-)  (intracellular)
   Genes: Varpa_0204

19. Nicotinamide amidohydrolase, EC 3.5.1.19
   H2O + nicotinamide ⇌ NH4(+) + nicotinate  (intracellular)
   Genes: Varpa_0215 or MetaCyc_GHGJ_860_MONOMER or MetaCyc_GHGJ_900_MONOMER or MetaCyc_GHGJ_1483_MONOMER or MetaCyc_GHGJ_2414_MONOMER or MetaCyc_GHGJ_2661_MONOMER or MetaCyc_GHGJ_3355_MONOMER or MetaCyc_GHGJ_3507_MONOMER or MetaCyc_GHGJ_4379_MONOMER or MetaCyc_GHGJ_5004_MONOMER or MetaCyc_GHGJ_5066_MONOMER or MetaCyc_GHGJ_5427_MONOMER or MetaCyc_GHGJ_221_MONOMER

20. glycerone phosphate:iminosuccinate alkyltransferase (cyclizing), EC 2.5.1.72
   Iminoaspartate + glycerone phosphate ⇌ 2 H2O + quinolinate(2-) + phosphate  (intracellular)
   Genes: Varpa_4764 or MetaCyc_GHGJ_4815_MONOMER

21. 1,4,5,6-Tetrahydro-6-oxonicotinate:ferredoxin oxidoreductase, EC 1.3.7.1
   reduced ferredoxin + 6-hydroxynicotinate ⇌ oxidized ferredoxin + 1,4,5,6-tetrahydro-6-oxonicotinate  (intracellular)
   Genes: MetaCyc_GHGJ_213_MONOMER

Subsystem: Nicotinate and nicotinamide metabolism